Aromatic Compounds Degradation, B Ketoadipate pathway in an organism or community that the file does not name
Subsystem of SRR9206107.asm1 (Gibbons-Lab/2021_microbiome_course_data), a genome-scale metabolic model of an organism or community that the file does not name. It holds 4 reactions.
The model file names no subsystems; reactions are grouped by the subsystem or pathway that their identifiers have in BiGG, VMH, KEGG or MetaCyc, so a group may be only a fragment of its pathway.

1. 3-oxoadipate enol-lactone hydrolase, EC 3.1.1.24
   5-Oxo-4,5-dihydrofuran-2-acetate + H2O -> 3-Oxoadipate + H+  (cytosol)
   Rhea 10184, 10185; KEGG R02991; MetaNetX MNXR102247

2. 3-oxoadipate CoA-transferase, EC 2.8.3.6
   3-Oxoadipate + Succinyl-CoA -> 3-Oxoadipyl-CoA + Succinate  (cytosol)
   Rhea 12048, 12049; KEGG R02990; MetaNetX MNXR94940

3. Protocatechuate 3 4 dioxygenase, EC 1.13.11.3
   3,4-Dihydroxybenzoate + O2 -> Cis,cis-Butadiene-1,2,4-tricarboxylate + 2 H+  (cytosol)
   Rhea 10084, 10085; KEGG R01631; MetaNetX MNXR102399

4. 3 carboxy cis cis muconate cycloisomerase, EC 5.5.1.2
   Cis,cis-Butadiene-1,2,4-tricarboxylate + H+ -> 4-Carboxymuconolactone  (cytosol)
   Rhea 23656, 23657; KEGG R03307; MetaNetX MNXR101765